One subsystem of Path2Models BMID000000141608, a genome-scale metabolic model of Desulfovibrio magneticus (strain ATCC 700980 / DSM 13731 / RS-1): 40 reactions and 42 genes.
The model assigns no subsystems; reactions are grouped by the KEGG pathway of their KEGG reaction, so a group may be only a fragment of its pathway. Arrows are two-way because the pipeline did not curate directions.

- H2O + heme b + Farnesyl diphosphate <=> diphosphate(3-) + ferroheme o in the intracellular. protoheme IX farnesyltransferase (EC 2.5.1.-), encoded by DMR_14910 or MetaCyc_GHJL_1503_MONOMER.
- ATP + L-glutamate + tRNA(Glu) <=> diphosphate(3-) + AMP + L-glutamyl-tRNA(Glu) in the intracellular. L-glutamate:tRNA(Glu) ligase (AMP-forming) (EC 6.1.1.17, 6.1.1.24), encoded by DMR_39860 or MetaCyc_GHJL_4039_MONOMER.
- H(+) + NADPH + L-glutamyl-tRNA(Glu) <=> (S)-4-amino-5-oxopentanoic acid zwitterion + NADP(+) + tRNA(Glu) in the intracellular. L-glutamate-semialdehyde: NADP+ oxidoreductase(L-glutamyl-tRNA(Glu)-forming) (EC 1.2.1.70), encoded by DMR_16420 or MetaCyc_GHJL_1656_MONOMER.
- 5-aminolevulinate <=> (S)-4-amino-5-oxopentanoic acid zwitterion in the intracellular. (S)-4-Amino-5-oxopentanoate 4,5-aminomutase (EC 5.4.3.8), encoded by DMR_02220 or MetaCyc_GHJL_224_MONOMER.
- H(+) + GTP + adenosylcobinamide phosphate(1-) <=> diphosphate(3-) + adenosylcobinamide-GDP in the intracellular. R05222 (EC 2.7.7.62), encoded by DMR_39520 or MetaCyc_GHJL_4005_MONOMER.
- H(+) + GMP(3-) + adenosylcobalamin <=> adenosylcobinamide-GDP + alpha-ribazole in the intracellular. R05223 (EC 2.7.8.26), encoded by DMR_42110 or MetaCyc_GHJL_4266_MONOMER.
- alpha-ribazole + phosphate <=> alpha-ribazole 5'-phosphate(2-) + H2O in the intracellular. R04594 (EC 3.1.3.73), encoded by MetaCyc_GHJL_3539_MONOMER.
- H(+) + alpha-ribazole 5'-phosphate(2-) + nicotinate <=> 5,6-dimethylbenzimidazole + nicotinate beta-D-ribonucleotide in the intracellular. Nicotinate-nucleotide:dimethylbenzimidazole phospho-D-ribosyltransferase (EC 2.4.2.21), encoded by DMR_38030 or MetaCyc_GHJL_3855_MONOMER.
- H2O + 4 porphobilinogen(1-) <=> 4 NH4(+) + preuroporphyrinogen(8-) in the intracellular. porphobilinogen:(4-[2-carboxyethyl]-3-[carboxymethyl]pyrrol-2-yl)methyltransferase (hydrolysing) (EC 2.5.1.61, 4.2.1.24, 4.3.1.8), encoded by DMR_08080.
- H2O + uroporphyrinogen III(8-) <=> preuroporphyrinogen(8-) in the intracellular. Hydroxymethylbilane hydro-lyase(cyclizing) (EC 4.2.1.75), encoded by DMR_44070.
- H(+) + 2 H2O + porphobilinogen(1-) <=> 2 5-aminolevulinate in the intracellular. 5-aminolevulinate hydro-lyase (adding 5-aminolevulinate and cyclizing; porphobilinogen-forming) (EC 4.2.1.24), encoded by DMR_04460 or MetaCyc_GHJL_452_MONOMER.
- H(+) + 2 H(+) + siroheme <=> Fe(2+) + sirohydrochlorin in the intracellular. S-Adenosyl-L-methionine:uroporphyrin-III C-methyltransferase (EC 4.99.1.4), encoded by DMR_16440.
- 4 H(+) + 4 Fe(2+) + dioxygen <=> 4 Fe(3+) + 2 H2O in the intracellular. Fe(II):oxygen oxidoreductase (EC 1.16.3.1), encoded by DMR_17620.
- 2 H(+) + heme b <=> Fe(2+) + Protoporphyrin in the intracellular. protoheme ferro-lyase (protoporphyrin-forming) (EC 4.99.1.1), no gene assigned.
- H(+) + NADH(2-) + sirohydrochlorin <=> NAD(+) + dihydrosirohydrochlorin in the intracellular. S-Adenosyl-L-methionine:uroporphyrin-III C-methyltransferase (EC 1.3.1.76, 2.1.1.107), encoded by DMR_16440.
- H(+) + 2 S-adenosyl-L-homocysteine + dihydrosirohydrochlorin <=> 2 S-adenosyl-L-methionine + uroporphyrinogen III(8-) in the intracellular. S-adenosyl-L-methionine:uroporphyrin-III C-methyltransferase (EC 2.1.1.107), encoded by DMR_44070.
- 2 CO(2) + 2 5'-deoxyadenosine + protoporphyrinogen(2-) + 2 L-methionine zwitterion <=> 2 S-adenosyl-L-methionine + coproporphyrinogen III(4-) in the intracellular. coproporphyrinogen-III:S-adenosyl-L-methionine oxidoreductase(decarboxylating) (EC 1.3.99.22), encoded by DMR_18120 or MetaCyc_GHJL_1831_MONOMER.
- H(+) + S-adenosyl-L-homocysteine + cobalt-factor III <=> S-adenosyl-L-methionine + cobalt-sirohydrochlorin in the intracellular. S-adenosyl-L-methionine:cobalt-factor-II C20-methyltransferase (EC 2.1.1.151), encoded by DMR_15490.
- S-adenosyl-L-homocysteine + cobalt-precorrin 4 <=> S-adenosyl-L-methionine + cobalt-precorrin 3 in the intracellular. R05809 (EC 2.1.1.131), encoded by DMR_02550.
- H(+) + S-adenosyl-L-homocysteine + cobalt-precorrin 5 <=> S-adenosyl-L-methionine + cobalt-precorrin 4 in the intracellular. cobalt-precorrin-4 methyltransferase (EC 2.1.1.133), encoded by DMR_11870.
- H(+) + precorrin-3A(7-) + S-adenosyl-L-homocysteine <=> S-adenosyl-L-methionine + dihydrosirohydrochlorin in the intracellular. S-adenosyl-L-methionine:precorrin-4 C20-methyltransferase (EC 2.1.1.130), encoded by DMR_15490.
- 2 H(+) + precorrin-4(8-) + S-adenosyl-L-homocysteine <=> precorrin-3B(7-) + S-adenosyl-L-methionine in the intracellular. S-adenosyl-L-methionine:precorrin-3B C17-methyltransferase (EC 2.1.1.131), encoded by DMR_02550.
- H(+) + precorrin-5(8-) + S-adenosyl-L-homocysteine <=> precorrin-4(8-) + S-adenosyl-L-methionine in the intracellular. S-adenosyl-L-methionine:precorrin-4 C11 methyltransferase (EC 2.1.1.133), encoded by DMR_11870 or MetaCyc_GHJL_1198_MONOMER.
- 2 H(+) + CO(2) + precorrin-8X(7-) + 2 S-adenosyl-L-homocysteine <=> 2 S-adenosyl-L-methionine + precorrin-6B in the intracellular. S-Adenosyl-L-methionine:1-precorrin-6Y C5,15-methyltransferase (C-12-decarboxylating) (EC 2.1.1.132), encoded by DMR_11880.
- 2 H(+) + S-adenosyl-L-homocysteine + cobalt-precorrin-6A <=> S-adenosyl-L-methionine + Cobalt-precorrin 5B in the intracellular. S-adenosyl-L-methionine:cobalt-precorrin-5B (C1)-methyltransferase (EC 2.1.1.195), encoded by DMR_11840.
- H(+) + acetaldehyde + Cobalt-precorrin 5B <=> 2 H(+) + H2O + cobalt-precorrin 5 in the intracellular. cobalt-precorrin 5A acylhydrolase (EC 3.7.1.12), encoded by DMR_02540.
- H(+) + cobalt-sirohydrochlorin <=> Co(2+) + sirohydrochlorin in the intracellular. sirohydrochlorin cobalt-lyase (EC 4.99.1.3), encoded by DMR_00730 or DMR_15530 or MetaCyc_GHJL_74_MONOMER or MetaCyc_GHJL_1566_MONOMER.
- H2O + ATP + Co(2+) + hydrogenobyrinate a,c-diamide <=> 3 H(+) + ADP + phosphate + cob(II)yrinic acid a,c diamide(4-) in the intracellular. hydrogenobyrinic-acid-a,c-diamide:cobalt cobalt-ligase (ADP-forming) (EC 6.6.1.2), no gene assigned.
- 2 H(+) + 2 ADP + 2 L-glutamate + 2 phosphate + cob(II)yrinic acid a,c diamide(4-) <=> cob(II)yrinate(6-) + 2 H2O + 2 ATP + 2 L-glutamine zwitterion in the intracellular. cobyrinate:L-glutamine amido-ligase (ADP-forming) (EC 6.3.5.11), encoded by DMR_03630 or DMR_11850.
- cob(II)yrinate(6-) <=> cobalt-precorrin-8X in the intracellular. R05814 (EC 5.4.1.2), encoded by DMR_05060.
- 2 H2O + 2 ATP + 2 L-glutamine zwitterion + hydrogenobyrinate <=> 2 H(+) + 2 ADP + 2 L-glutamate + 2 phosphate + hydrogenobyrinate a,c-diamide in the intracellular. R05224 (EC 6.3.5.9), encoded by DMR_03630 or DMR_11850 or MetaCyc_GHJL_1196_MONOMER.
- 4 H(+) + 4 ADP + adenosylcobyrate + 4 L-glutamate + 4 phosphate <=> adenosylcob(III)yrinate a,c-diamide + 4 H2O + 4 ATP + 4 L-glutamine zwitterion in the intracellular. R05225 (EC 6.3.5.10), encoded by MetaCyc_GHJL_270_MONOMER.
- 2 H(+) + dioxygen + coproporphyrinogen III(4-) <=> 2 CO(2) + 2 H2O + protoporphyrinogen(2-) in the intracellular. Coproporphyrinogen:oxygen oxidoreductase(decarboxylating) (EC 1.3.3.3), encoded by DMR_18120.
- 4 H(+) + uroporphyrinogen III(8-) <=> 4 CO(2) + coproporphyrinogen III(4-) in the intracellular. Uroporphyrinogen-III carboxy-lyase (EC 4.1.1.37), no gene assigned.
- H(+) + precorrin-8X(7-) <=> hydrogenobyrinate in the intracellular. Precorrin 8X 11,12-methylmutase (EC 5.4.1.2), encoded by DMR_05060 or MetaCyc_GHJL_511_MONOMER.
- H(+) + ADP + adenosylcobinamide phosphate(1-) <=> ATP + adenosylcobinamide in the intracellular. R05221 (EC 2.7.1.156), encoded by DMR_39520.
- H(+) + GTP + adenosylcobinamide <=> H(+) + GDP(2-) + adenosylcobinamide phosphate(1-) in the intracellular. R06558 (EC 2.7.1.156), encoded by DMR_39520.
- H(+) + ADP + adenosylcobinamide phosphate(1-) + phosphate <=> (R)-1-ammoniopropan-2-yl phosphate(1-) + ATP + adenosylcobyrate in the intracellular. adenosylcobyric acid:(R)-1-aminopropan-2-yl phosphate ligase (EC 6.3.1.10), encoded by DMR_17050 or MetaCyc_GHJL_1723_MONOMER.
- H(+) + adenosylcobinamide + ADP + phosphate <=> (2R)-2-hydroxypropylammonium + ATP + adenosylcobyrate in the intracellular. adenosylcobyric acid:(R)-1-aminopropan-2-ol ligase (ADP-forming) (EC 6.3.1.10), encoded by DMR_17050.
- H2O + adenosylcobinamide <=> (2R)-2-hydroxypropylammonium + adenosylcobyrate in the intracellular. adenosylcobinamide amidohydrolase (EC 3.5.1.90), encoded by DMR_17050.

Subsystem: Porphyrin and chlorophyll metabolism